Glycolysis/gluconeogenesis in Ruminococcaceae nov ERR1022409
Subsystem of AGORA2 Ruminococcaceae nov ERR1022409, a genome-scale metabolic model of Ruminococcaceae nov ERR1022409, version 2.01. It holds 25 reactions and 34 genes.

- Ethanol + NAD+ <=> Acetaldehyde + H+ + NADH in the cytosol. alcohol dehydrogenase (ethanol) (EC 1.1.1.1, 1.1.1.71), encoded by ERR1022409.contigs.RAST.CDS.11 or ERR1022409.contigs.RAST.CDS.1386 or ERR1022409.contigs.RAST.CDS.3 or ERR1022409.contigs.RAST.CDS.851 or ERR1022409.contigs.RAST.CDS.1385 or ERR1022409.contigs.RAST.CDS.2486 or ERR1022409.contigs.RAST.CDS.2706 or ERR1022409.contigs.RAST.CDS.100 or ERR1022409.contigs.RAST.CDS.2707.
- Acetaldehyde + H2O + NAD+ => Acetate + 2 H+ + NADH in the cytosol. Aldehyde Dehydrogenase (Acetaldehyde, NAD) (EC 1.2.1.3, 1.2.1.5), encoded by ERR1022409.contigs.RAST.CDS.2487.
- D-Glycerate 2-phosphate <=> H2O + Phosphoenolpyruvate in the cytosol. Enolase (EC 4.2.1.11), encoded by ERR1022409.contigs.RAST.CDS.2438.
- ADP + H+ + Phosphoenolpyruvate => ATP + Pyruvate in the cytosol. Pyruvate Kinase (EC 2.7.1.40), encoded by ERR1022409.contigs.RAST.CDS.392 or ERR1022409.contigs.RAST.CDS.2947.
- L-lactate + NAD+ <=> H+ + NADH + Pyruvate in the cytosol. L-Lactate Dehydrogenase (EC 1.1.1.27), encoded by ERR1022409.contigs.RAST.CDS.58 or ERR1022409.contigs.RAST.CDS.787 or ERR1022409.contigs.RAST.CDS.235.
- ATP + phosphate + Pyruvate => AMP + H+ + Phosphoenolpyruvate + Diphosphate in the cytosol. Pyruvate,phosphate dikinase. (EC 2.7.9.1), encoded by ERR1022409.contigs.RAST.CDS.2484.
- beta D-glucose <=> D-glucose in the cytosol. aldose 1-epimerase (glucose), reversible (EC 5.1.3.3), encoded by ERR1022409.contigs.RAST.CDS.2756.
- ATP + D-glucose => ADP + D-Glucose 6-phosphate + H+ in the cytosol. Hexokinase (D-Glucose:ATP) (EC 2.7.1.1, 2.7.1.2), encoded by ERR1022409.contigs.RAST.CDS.2652.
- D-Glucose 6-phosphate <=> beta-D-glucose 6-phosphate in the cytosol. alpha-D-Glucose 6-phosphate ketol-isomerase (EC 5.3.1.9), encoded by ERR1022409.contigs.RAST.CDS.127.
- beta-D-glucose 6-phosphate <=> D-Fructose 6-phosphate in the cytosol. beta-D-Glucose 6-phosphate ketol-isomerase (EC 5.3.1.9), encoded by ERR1022409.contigs.RAST.CDS.127.
- ATP + D-Fructose 6-phosphate => ADP + D-Fructose 1,6-bisphosphate + H+ in the cytosol. Phosphofructokinase (EC 2.7.1.11), encoded by ERR1022409.contigs.RAST.CDS.529 or ERR1022409.contigs.RAST.CDS.2670.
- D-Fructose 1,6-bisphosphate <=> Dihydroxyacetone phosphate + Glyceraldehyde 3-phosphate in the cytosol. Fructose-Bisphosphate Aldolase (EC 4.1.2.13), encoded by ERR1022409.contigs.RAST.CDS.528.
- Dihydroxyacetone phosphate <=> Glyceraldehyde 3-phosphate in the cytosol. Triose-Phosphate Isomerase (EC 5.3.1.1), encoded by ERR1022409.contigs.RAST.CDS.2440.
- Glyceraldehyde 3-phosphate + NAD+ + phosphate <=> 3-Phospho-D-glyceroyl phosphate + H+ + NADH in the cytosol. Glyceraldehyde-3-Phosphate Dehydrogenase (EC 1.2.1.12, 1.2.1.59), encoded by ERR1022409.contigs.RAST.CDS.45 or ERR1022409.contigs.RAST.CDS.1195.
- 3-Phospho-D-glycerate + ATP <=> 3-Phospho-D-glyceroyl phosphate + ADP in the cytosol. Phosphoglycerate Kinase (EC 2.7.2.3), encoded by ERR1022409.contigs.RAST.CDS.2441.
- D-Fructose 1,6-bisphosphate + H2O => D-Fructose 6-phosphate + phosphate in the cytosol. Fructose-Bisphosphatase (EC 3.1.3.11), encoded by ERR1022409.contigs.RAST.CDS.184.
- D-Glucose 6-phosphate <=> D-Fructose 6-phosphate in the cytosol. Glucose-6-Phosphate Isomerase (EC 5.3.1.9), encoded by ERR1022409.contigs.RAST.CDS.127.
- beta D-Glucose 1-phosphate <=> beta-D-glucose 6-phosphate in the cytosol. phosphoglucomutase (EC 5.4.2.2), encoded by ERR1022409.contigs.RAST.CDS.1852.
- ATP + D-Glucose 1-phosphate + H+ => ADP alpha-D-glucoside(2-) + Diphosphate in the cytosol. glucose-1-phosphate adenylyltransferase (EC 2.7.7.27), encoded by ERR1022409.contigs.RAST.CDS.300 and ERR1022409.contigs.RAST.CDS.299.
- ATP + beta D-glucose => ADP + beta-D-glucose 6-phosphate + H+ in the cytosol. ATPD-glucose 6-phosphotransferase (EC 2.7.1.1), encoded by ERR1022409.contigs.RAST.CDS.2652.
- S-Acetyldihydrolipoamide + CoA <=> Acetyl-CoA + dihydrolipoamide in the cytosol. pyruvate dehydrogenase (dihydrolipoamide) reversible (EC 2.3.1.12), encoded by ERR1022409.contigs.RAST.CDS.838.
- dihydrolipoamide + NAD+ => H+ + lipoamide + NADH in the cytosol. pyruvate dehydrogenase (dihydrolipoamide dehydrogenase) (EC 1.8.1.4), encoded by ERR1022409.contigs.RAST.CDS.837.
- ATP + D-Tagatose 6-phosphate => ADP + H+ + D-Tagatose 1,6-biphosphate in the cytosol. Phosphofructokinase (EC 2.7.1.11), encoded by ERR1022409.contigs.RAST.CDS.529 or ERR1022409.contigs.RAST.CDS.2670.
- D-Glycerate 2-phosphate <=> 3-Phospho-D-glycerate in the cytosol. Phosphoglycerate Mutase (EC 5.4.2.1, 5.4.2.11, 5.4.2.12), encoded by ERR1022409.contigs.RAST.CDS.2439.
- D-Glyceraldehyde + H2O + NAD+ <=> D-glycerate + 2 H+ + NADH in the cytosol. D-Glyceraldehyde:NAD+ Oxidoreductase Ec:1.2.1.3, encoded by ERR1022409.contigs.RAST.CDS.2487.